AGORA2 Streptococcus pneumoniae GA13494: genome-scale metabolic model of Streptococcus pneumoniae GA13494 (version 2.01)
AGORA2 reconstructs the metabolism of human-associated microbes: drafts from KBase/ModelSEED refined with the DEMETER pipeline (Heinken et al. 2023, PMID 36658342).

The model has 1080 reactions, 947 metabolites and 612 genes. Metabolites by compartment: cytosol 797, extracellular space 150.

Subsystems (reactions, genes):
- Exchange/demand reaction: 164, 107
- Transport, extracellular: 148, 117
- Glycerophospholipid metabolism: 110, 13
- Fatty acid synthesis: 77, 3
- Nucleotide interconversion: 54, 25
- Cell wall biosynthesis: 51, 19
- Glycolysis/gluconeogenesis: 30, 28
- Folate metabolism: 24, 17
- Valine, leucine, and isoleucine metabolism: 22, 12
- Pyrimidine synthesis: 22, 15
- Ubiquinone and other terpenoid-quinone biosynthesis: 21, 0
- Methionine and cysteine metabolism: 19, 21
- Peptide metabolism: 18, 2
- Pentose phosphate pathway: 16, 15
- Pyruvate metabolism: 15, 18
- Starch and sucrose metabolism: 14, 5
- Arginine and proline metabolism: 13, 10
- Aminosugar metabolism: 13, 17
- Vitamin B12 metabolism: 11, 1
- Purine synthesis: 11, 10
- Vitamin B2 metabolism: 11, 11
- Glycine, serine, alanine, and threonine metabolism: 11, 9
- Phenylalanine metabolism: 11, 12
- NAD metabolism: 11, 9
- Terpenoid backbone biosynthesis: 10, 1
- Galactose metabolism: 9, 10
- CoA synthesis: 9, 8
- Thiamine metabolism: 9, 12
- Lysine metabolism: 8, 6
- Tryptophan metabolism: 8, 11
- Plant polysaccharide degradation: 8, 1
- Purine catabolism: 7, 6
- Pentose and glucuronate interconversions: 7, 4
- Alanine and aspartate metabolism: 7, 8
- Heme synthesis: 7, 2
- Pyrimidine catabolism: 7, 8
- Glutamate metabolism: 6, 5
- Fructose and mannose metabolism: 6, 5
- Vitamin B6 metabolism: 5, 5
- Glutathione metabolism: 5, 3
- Drug metabolism: 5, 4
- Squalene and cholesterol synthesis: 5, 5
- Nucleotide salvage pathway: 4, 4
- Reactions with no subsystem: 4, 4
- Urea cycle: 4, 2
- Tetrahydrobiopterin metabolism: 3, 2
- Cholesterol metabolism: 3, 2
- Hyaluronan metabolism: 3, 0
- Inositol phosphate metabolism: 3, 1
- Propanoate metabolism: 3, 4
- Tyrosine metabolism: 3, 4
- Butanoate metabolism: 2, 5
- Fatty acid oxidation: 2, 3
- Ascorbate and aldarate metabolism: 2, 1
- tRNA Charging: 2, 1
- Miscellaneous: 2, 1
- ROS detoxification: 2, 2
- Benzoate degradation: 1, 1
- Biotin metabolism: 1, 3
- N-glycan degradation: 1, 0
- Citric acid cycle: 1, 0
- Lipopolysaccharide biosynthesis: 1, 1
- N-glycan metabolism: 1, 0
- Biosynthesis of siderophore group nonribosomal peptides: 1, 1
- Glyoxylate and dicarboxylate metabolism: 1, 1
- Oxidative phosphorylation: 1, 1
- Others: 1, 2
- Sulfur metabolism: 1, 2
- Methane metabolism: 1, 0
- Unassigned: 1, 3